Transport, Outer Membrane Porin in an organism or community that the file does not name (part 2 of 2)
Subsystem of SRR9219823.asm1 (Gibbons-Lab/2021_microbiome_course_data), a genome-scale metabolic model of an organism or community that the file does not name. It holds 286 reactions and 11 genes.
The model file names no subsystems; reactions are grouped by the subsystem or pathway that their identifiers have in BiGG, VMH, KEGG or MetaCyc, so a group may be only a fragment of its pathway.

141. L-glutamate transport via diffusion (extracellular to periplasm) (GLUtex)
   L-Glutamate [extracellular space] ⇌ L-Glutamate [periplasm]
   Genes: k141_102_165 or k141_112_8 or k141_77_5 or k141_82_21

142. Glyceraldehyde transport via diffusion (extracellular to periplasm) (GLYALDtex)
   D-Glyceraldehyde [extracellular space] ⇌ D-Glyceraldehyde [periplasm]
   Genes: k141_102_165 or k141_112_8 or k141_77_5 or k141_82_21

143. Glycine betaine transport via diffusion (extracellular to periplasm) (GLYBtex)
   Glycine betaine [extracellular space] ⇌ Glycine betaine [periplasm]
   Genes: k141_102_165 or k141_112_8 or k141_77_5 or k141_82_21

144. Glycerol-2-phosphate transport via diffusion (extracellular to periplasm) (GLYC2Ptex)
   Glycerol 2-phosphate [extracellular space] ⇌ Glycerol 2-phosphate [periplasm]
   Genes: k141_102_165 or k141_112_8 or k141_77_5 or k141_82_21

145. Glycerol-3-phosphate transport via diffusion (extracellular to periplasm) (GLYC3Ptex)
   Glycerol 3-phosphate [extracellular space] ⇌ Glycerol 3-phosphate [periplasm]
   Genes: k141_102_165 or k141_112_8 or k141_77_5 or k141_82_21

146. D-glycerate transport via diffusion (extracellular to periplasm) (GLYCAtex)
   (R)-Glycerate [extracellular space] ⇌ (R)-Glycerate [periplasm]
   Genes: k141_102_165 or k141_112_8 or k141_77_5 or k141_82_21

147. Glycolate transport via diffusion (extracellular to periplasm) (GLYCLTtex)
   Glycolate [extracellular space] ⇌ Glycolate [periplasm]
   Genes: k141_102_165 or k141_112_8 or k141_77_5 or k141_82_21

148. Glycerol transport via diffusion (extracellular to periplasm) (GLYCtex)
   Glycerol [extracellular space] ⇌ Glycerol [periplasm]
   Genes: k141_102_165 or k141_112_8 or k141_77_5 or k141_82_21

149. Glycine transport via diffusion (extracellular to periplasm) (GLYtex)
   Glycine [extracellular space] ⇌ Glycine [periplasm]
   Genes: k141_102_165 or k141_112_8 or k141_77_5 or k141_82_21

150. GMP transport via diffusion (extracellular to periplasm) (GMPtex)
   GMP [extracellular space] ⇌ GMP [periplasm]
   Genes: k141_102_165 or k141_112_8 or k141_77_5 or k141_82_21

151. Guanosine transport via diffusion (extracellular to periplasm) (GSNtex)
   Guanosine [extracellular space] ⇌ Guanosine [periplasm]
   Genes: k141_102_165 or k141_112_8 or k141_77_5 or k141_82_21

152. Glutathione transport via diffusion (extracellular to periplasm) (GTHRDtex)
   Reduced glutathione [extracellular space] ⇌ Reduced glutathione [periplasm]
   Genes: k141_102_165 or k141_112_8 or k141_77_5 or k141_82_21

153. GTP transport via diffusion (extracellular to periplasm) (GTPtex)
   GTP [extracellular space] ⇌ GTP [periplasm]
   Genes: k141_102_165 or k141_112_8 or k141_77_5 or k141_82_21

154. Hydrogen peroxide transport via diffusion (external) (H2O2tex)
   Hydrogen peroxide [extracellular space] ⇌ Hydrogen peroxide [periplasm]
   Genes: k141_102_165 or k141_112_8 or k141_77_5 or k141_82_21 (can also be spontaneous)

155. H2O transport via diffusion (extracellular to periplasm) (H2Otex)
   H2O [extracellular space] ⇌ H2O [periplasm]
   Genes: k141_102_165 or k141_112_8 or k141_153_19 or k141_43_22 or k141_77_5 or k141_82_21 (can also be spontaneous)

156. H2s transport via diffusion (extracellular to periplasm) (H2Stex)
   Hydrogen sulfide [extracellular space] ⇌ Hydrogen sulfide [periplasm]
   Genes: k141_102_165 or k141_112_8 or k141_77_5 or k141_82_21

157. Hydrogen transport via diffusion (extracellular to periplasm) (H2tex)
   Hydrogen [extracellular space] ⇌ Hydrogen [periplasm]
   Genes: k141_102_165 or k141_112_8 or k141_77_5 or k141_82_21 or (k141_20_11 and k141_59_7)

158. 3-hydroxycinnamic acid transport via diffusion (extracellular to periplasm) (HCINNMtex)
   3-hydroxycinnamic acid [extracellular space] ⇌ 3-hydroxycinnamic acid [periplasm]
   Genes: k141_102_165 or k141_112_8 or k141_77_5 or k141_82_21

159. Mercury (Hg+2) transport via diffusion (extracellular to periplasm) (HG2tex)
   Mercury charged 2 [extracellular space] ⇌ Mercury charged 2 [periplasm]
   Genes: k141_102_165 or k141_112_8 or k141_77_5 or k141_82_21

160. L-histidine transport via diffusion (extracellular to periplasm) (HIStex)
   L-Histidine [extracellular space] ⇌ L-Histidine [periplasm]
   Genes: k141_102_165 or k141_112_8 or k141_77_5 or k141_82_21

161. L-homoserine transport via diffusion (extracellular to periplasm) (HOMtex)
   L-Homoserine [extracellular space] ⇌ L-Homoserine [periplasm]
   Genes: k141_102_165 or k141_112_8 or k141_77_5 or k141_82_21

162. 3-(3-hydroxyphenyl)propionate transport via diffusion (extracellular to periplasm) (HPPPNtex)
   3-(3-hydroxy-phenyl)propionate [extracellular space] ⇌ 3-(3-hydroxy-phenyl)propionate [periplasm]
   Genes: k141_102_165 or k141_112_8 or k141_77_5 or k141_82_21

163. Hexanoate transport via diffusion (extracellular to periplasm) (HXAtex)
   Hexanoate (n-C6:0) [extracellular space] ⇌ Hexanoate (n-C6:0) [periplasm]
   Genes: k141_102_165 or k141_112_8 or k141_77_5 or k141_82_21

164. Hypoxanthine transport via diffusion (extracellular to periplasm) (HYXNtex)
   Hypoxanthine [extracellular space] ⇌ Hypoxanthine [periplasm]
   Genes: k141_102_165 or k141_112_8 or k141_77_5 or k141_82_21

165. Proton transport via diffusion (extracellular to periplasm) (Htex)
   H+ [extracellular space] ⇌ H+ [periplasm]
   Genes: k141_102_165 or k141_112_8 or k141_77_5 or k141_82_21

166. Citrate transport via diffusion extracellular to periplasm (ICITtex)
   Isocitrate [extracellular space] ⇌ Isocitrate [periplasm]
   Genes: k141_102_165 or k141_112_8 or k141_77_5 or k141_82_21

167. L-idonate transport via diffusion (extracellular to periplasm) (IDONtex)
   L-Idonate [extracellular space] ⇌ L-Idonate [periplasm]
   Genes: k141_102_165 or k141_112_8 or k141_77_5 or k141_82_21

168. L-isoleucine transport via diffusion (extracellular to periplasm) (ILEtex)
   L-Isoleucine [extracellular space] ⇌ L-Isoleucine [periplasm]
   Genes: k141_102_165 or k141_112_8 or k141_77_5 or k141_82_21

169. IMP transport via diffusion (extracellular to periplasm) (IMPtex)
   IMP [extracellular space] ⇌ IMP [periplasm]
   Genes: k141_102_165 or k141_112_8 or k141_77_5 or k141_82_21

170. Indole transport via diffusion (extracellular to periplasm) (INDOLEtex)
   Indole [extracellular space] ⇌ Indole [periplasm]
   Genes: k141_102_165 or k141_112_8 or k141_77_5 or k141_82_21

171. Inositol transport via diffusion (extracellular to periplasm) (INSTtex)
   Myo-Inositol [extracellular space] ⇌ Myo-Inositol [periplasm]
   Genes: k141_102_165 or k141_112_8 or k141_77_5 or k141_82_21

172. Isethionate transport via diffusion (extracellular to periplasm) (ISETACtex)
   Isethionic acid [extracellular space] ⇌ Isethionic acid [periplasm]
   Genes: k141_102_165 or k141_112_8 or k141_77_5 or k141_82_21

173. Potassium transport via diffusion (extracellular to periplasm) (Ktex)
   Potassium [extracellular space] ⇌ Potassium [periplasm]
   Genes: k141_102_165 or k141_112_8 or k141_77_5 or k141_82_21

174. L-alanyl-D-glutamate transport via diffusion (extracellular to periplasm) (LALADGLUtex)
   L-alanine-D-glutamate [extracellular space] ⇌ L-alanine-D-glutamate [periplasm]
   Genes: k141_102_165 or k141_112_8 or k141_77_5 or k141_82_21

175. L-alanyl-L-glutamate transport via diffusion (extracellular to periplasm) (LALALGLUtex)
   L-alanine-L-glutamate [extracellular space] ⇌ L-alanine-L-glutamate [periplasm]
   Genes: k141_102_165 or k141_112_8 or k141_77_5 or k141_82_21

176. Lactose transport via diffusion (extracellular to periplasm) (LCTStex)
   Lactose [extracellular space] ⇌ Lactose [periplasm]
   Genes: k141_102_165 or k141_112_8 or k141_77_5 or k141_82_21

177. L-leucine transport via diffusion (extracellular to periplasm) (LEUtex)
   L-Leucine [extracellular space] ⇌ L-Leucine [periplasm]
   Genes: k141_102_165 or k141_112_8 or k141_77_5 or k141_82_21

178. Lipoate transport via diffusion (extracellular to periplasm) (LIPOtex)
   Lipoate [extracellular space] ⇌ Lipoate [periplasm]
   Genes: k141_102_165 or k141_112_8 or k141_77_5 or k141_82_21

179. L-lysine transport via diffusion (extracellular to periplasm) (LYStex)
   L-Lysine [extracellular space] ⇌ L-Lysine [periplasm]
   Genes: k141_102_165 or k141_112_8 or k141_77_5 or k141_82_21

180. L-Lyxose transport via diffusion (extracellular to periplasm) (LYXtex)
   L-Lyxose [extracellular space] ⇌ L-Lyxose [periplasm]
   Genes: k141_102_165 or k141_112_8 or k141_77_5 or k141_82_21

181. L-lactate transport via diffusion (extracellular to periplasm) (L_LACtex)
   L-Lactate [extracellular space] ⇌ L-Lactate [periplasm]
   Genes: k141_102_165 or k141_112_8 or k141_77_5 or k141_82_21

182. D-Malate transport via diffusion (extracellular to periplasm) (MALDtex)
   D-Malate [extracellular space] ⇌ D-Malate [periplasm]
   Genes: k141_102_165 or k141_112_8 or k141_77_5 or k141_82_21

183. Malate transport via diffusion (extracellular to periplasm) (MALtex)
   L-Malate [extracellular space] ⇌ L-Malate [periplasm]
   Genes: k141_102_165 or k141_112_8 or k141_77_5 or k141_82_21

184. Mannose 6-phosphate transport via diffusion (extracellular to periplasm) (MAN6Ptex)
   D-Mannose 6-phosphate [extracellular space] ⇌ D-Mannose 6-phosphate [periplasm]
   Genes: k141_102_165 or k141_112_8 or k141_77_5 or k141_82_21

185. 2-O-alpha-mannosyl-D-glycerate transport via diffusion (extracellular to periplasm) (MANGLYCtex)
   2(alpha-D-Mannosyl)-D-glycerate [extracellular space] ⇌ 2(alpha-D-Mannosyl)-D-glycerate [periplasm]
   Genes: k141_102_165 or k141_112_8 or k141_77_5 or k141_82_21

186. D-mannose transport via diffusion (extracellular to periplasm) (MANtex)
   D-Mannose [extracellular space] ⇌ D-Mannose [periplasm]
   Genes: k141_102_165 or k141_112_8 or k141_77_5 or k141_82_21

187. Melibiose transport via diffusion (extracellular to periplasm) (MELIBtex)
   Melibiose [extracellular space] ⇌ Melibiose [periplasm]
   Genes: k141_102_165 or k141_112_8 or k141_77_5 or k141_82_21

188. Methanol transport via diffusion (extracellular to periplasm) (MEOHtex)
   Methanol [extracellular space] ⇌ Methanol [periplasm]
   Genes: k141_102_165 or k141_112_8 or k141_77_5 or k141_82_21 (can also be spontaneous)

189. D-methionine transport via diffusion (extracellular to periplasm) (METDtex)
   D-Methionine [extracellular space] ⇌ D-Methionine [periplasm]
   Genes: k141_102_165 or k141_112_8 or k141_77_5 or k141_82_21

190. L-methionine S-oxide diffusion (extracellular) (METSOX1tex)
   L-Methionine Sulfoxide [extracellular space] ⇌ L-Methionine Sulfoxide [periplasm]
   Genes: k141_102_165 or k141_112_8 or k141_77_5 or k141_82_21

191. L-methionine R-oxide diffusion (extracellular) (METSOX2tex)
   L-methionine-R-sulfoxide [extracellular space] ⇌ L-methionine-R-sulfoxide [periplasm]
   Genes: k141_102_165 or k141_112_8 or k141_77_5 or k141_82_21

192. L-methionine transport via diffusion (extracellular to periplasm) (METtex)
   L-Methionine [extracellular space] ⇌ L-Methionine [periplasm]
   Genes: k141_102_165 or k141_112_8 or k141_77_5 or k141_82_21

193. Magnesium (Mg+2) transport via diffusion (extracellular to periplasm) (MG2tex)
   Magnesium [extracellular space] ⇌ Magnesium [periplasm]
   Genes: k141_102_165 or k141_112_8 or k141_77_5 or k141_82_21

194. S-methyl-L-methionine transport via diffusion (extracellular to periplasm) (MMETtex)
   S-Methyl-L-methionine [extracellular space] ⇌ S-Methyl-L-methionine [periplasm]
   Genes: k141_102_165 or k141_112_8 or k141_77_5 or k141_82_21

195. Mannitol transport via diffusion (extracellular to periplasm) (MNLtex)
   D-Mannitol [extracellular space] ⇌ D-Mannitol [periplasm]
   Genes: k141_102_165 or k141_112_8 or k141_77_5 or k141_82_21

196. Manganese (Mn+2) transport via diffusion (extracellular to periplasm) (MNtex)
   Manganese [extracellular space] ⇌ Manganese [periplasm]
   Genes: k141_102_165 or k141_112_8 or k141_77_5 or k141_82_21

197. Molybdate transport via diffusion (extracellular to periplasm) (MOBDtex)
   Molybdate [extracellular space] ⇌ Molybdate [periplasm]
   Genes: k141_102_165 or k141_112_8 or k141_77_5 or k141_82_21

198. Methanesulfonate transport via diffusion (extracellular to periplasm) (MSO3tex)
   Methanesulfonate [extracellular space] ⇌ Methanesulfonate [periplasm]
   Genes: k141_102_165 or k141_112_8 or k141_77_5 or k141_82_21

199. Nitrious oxide transport via diffusion (extracellular to periplasm) (N2Otex)
   Nitrous oxide [extracellular space] ⇌ Nitrous oxide [periplasm]
   Genes: k141_102_165 or k141_112_8 or k141_77_5 or k141_82_21

200. Nicotinic acid transport via diffusion (extracellular to periplasm) (NACtex)
   Nicotinate [extracellular space] ⇌ Nicotinate [periplasm]
   Genes: k141_102_165 or k141_112_8 or k141_77_5 or k141_82_21

201. Sodium transport via diffusion (extracellular to periplasm) (NAtex)
   Sodium [extracellular space] ⇌ Sodium [periplasm]
   Genes: k141_102_165 or k141_112_8 or k141_77_5 or k141_82_21

202. Ammonia transport via diffusion (extracellular to periplasm) (NH4tex)
   Ammonium [extracellular space] ⇌ Ammonium [periplasm]
   Genes: k141_102_165 or k141_112_8 or k141_77_5 or k141_82_21 (can also be spontaneous)

203. Nickel transport via diffusion (extracellular to periplasm) (NI2tex)
   Nickel [extracellular space] ⇌ Nickel [periplasm]
   Genes: k141_102_165 or k141_112_8 or k141_77_5 or k141_82_21

204. NMN transport via diffusion (extracellular to periplasm) (NMNtex)
   NMN [extracellular space] ⇌ NMN [periplasm]
   Genes: k141_102_165 or k141_112_8 or k141_77_5 or k141_82_21

205. Nitrite transport via diffusion (extracellular to periplasm) (NO2tex)
   Nitrite [extracellular space] ⇌ Nitrite [periplasm]
   Genes: k141_102_165 or k141_112_8 or k141_77_5 or k141_82_21

206. Nitrate transport via diffusion (extracellular to periplasm) (NO3tex)
   Nitrate [extracellular space] ⇌ Nitrate [periplasm]
   Genes: k141_102_165 or k141_112_8 or k141_77_5 or k141_82_21

207. Nitric oxide transport via diffusion (extracellular to periplasm) (NOtex)
   Nitric oxide [extracellular space] ⇌ Nitric oxide [periplasm]
   Genes: k141_102_165 or k141_112_8 or k141_77_5 or k141_82_21

208. Superoxide anion transport via diffusion (extracellular to periplasm) (O2Stex)
   Superoxide anion [extracellular space] ⇌ Superoxide anion [periplasm]
   Genes: k141_102_165 or k141_112_8 or k141_77_5 or k141_82_21

209. Oxygen transport via diffusion (extracellular to periplasm) (O2tex)
   O2 [extracellular space] ⇌ O2 [periplasm]
   Genes: k141_102_165 or k141_112_8 or k141_77_5 or k141_82_21 (can also be spontaneous)

210. Oxaloacetate transport via diffusion extracellular to periplasm (OAAtex), EC 5.3.2.2
   Oxaloacetate [extracellular space] ⇌ Oxaloacetate [periplasm]
   Genes: k141_102_165 or k141_112_8 or k141_77_5 or k141_82_21

211. Octanoate transport via diffusion (extracellular to periplasm) (OCTAtex)
   Octanoate (n-C8:0) [extracellular space] ⇌ Octanoate (n-C8:0) [periplasm]
   Genes: k141_102_165 or k141_112_8 or k141_77_5 or k141_82_21

212. Ornithine transport via diffusion (extracellular to periplasm) (ORNtex)
   Ornithine [extracellular space] ⇌ Ornithine [periplasm]
   Genes: k141_102_165 or k141_112_8 or k141_77_5 or k141_82_21

213. Orotate transport via diffusion (extracellular to periplasm) (OROTtex)
   Orotate [extracellular space] ⇌ Orotate [periplasm]
   Genes: k141_102_165 or k141_112_8 or k141_77_5 or k141_82_21

214. Phenethylacetaldehyde transport via diffusion (extracellular to periplasm) (PACALDtex)
   Phenylacetaldehyde [extracellular space] ⇌ Phenylacetaldehyde [periplasm]
   Genes: k141_102_165 or k141_112_8 or k141_77_5 or k141_82_21

215. Phenethylamine transport via diffusion (extracellular to periplasm) (PEAMNtex)
   Phenethylamine [extracellular space] ⇌ Phenethylamine [periplasm]
   Genes: k141_102_165 or k141_112_8 or k141_77_5 or k141_82_21

216. Phosphoenolpyruvate transport via diffusion extracellular to periplasm (PEPtex)
   Phosphoenolpyruvate [extracellular space] ⇌ Phosphoenolpyruvate [periplasm]
   Genes: k141_102_165 or k141_112_8 or k141_77_5 or k141_82_21

217. L-phenylalanine transport via diffusion (extracellular to periplasm) (PHEtex)
   L-Phenylalanine [extracellular space] ⇌ L-Phenylalanine [periplasm]
   Genes: k141_102_165 or k141_112_8 or k141_77_5 or k141_82_21

218. Phosphate transport via diffusion (extracellular to periplasm) (PItex)
   Phosphate [extracellular space] ⇌ Phosphate [periplasm]
   Genes: k141_102_165 or k141_112_8 or k141_77_5 or k141_82_21

219. Pantothenate transport via diffusion (extracellular to periplasm) (PNTOtex)
   (R)-Pantothenate [extracellular space] ⇌ (R)-Pantothenate [periplasm]
   Genes: k141_102_165 or k141_112_8 or k141_77_5 or k141_82_21

220. Propanal transport via diffusion (extracellular to periplasm) (PPALtex)
   Propanal [extracellular space] ⇌ Propanal [periplasm]
   Genes: k141_102_165 or k141_112_8 or k141_77_5 or k141_82_21

221. Propionate transport via diffusion (PPAtex)
   Propionate (n-C3:0) [extracellular space] ⇌ Propionate (n-C3:0) [periplasm]
   Genes: k141_102_165 or k141_112_8 or k141_77_5 or k141_82_21

222. 3-phenylpropionate transport via diffusion (extracellular to periplasm) (PPPNtex)
   Phenylpropanoate [extracellular space] ⇌ Phenylpropanoate [periplasm]
   Genes: k141_102_165 or k141_112_8 or k141_77_5 or k141_82_21

223. Phosphonate transport via diffusion (extracellular to periplasm) (PPTtex)
   Phosphonate [extracellular space] ⇌ Phosphonate [periplasm]
   Genes: k141_102_165 or k141_112_8 or k141_77_5 or k141_82_21

224. L-Prolinylglycine transport via diffusion (extracellular to periplasm) (PROGLYtex)
   L-Prolinylglycine [extracellular space] ⇌ L-Prolinylglycine [periplasm]
   Genes: k141_102_165 or k141_112_8 or k141_77_5 or k141_82_21

225. L-proline transport via diffusion (extracellular to periplasm) (PROtex)
   L-Proline [extracellular space] ⇌ L-Proline [periplasm]
   Genes: k141_102_165 or k141_112_8 or k141_77_5 or k141_82_21

226. Phospho-L-serine transport via diffusion (extracellular to periplasm) (PSERtex)
   O-Phospho-L-serine [extracellular space] ⇌ O-Phospho-L-serine [periplasm]
   Genes: k141_102_165 or k141_112_8 or k141_77_5 or k141_82_21

227. Pseudouridine transport via diffusion (extracellular to periplasm) (PSURItex)
   Pseudouridine [extracellular space] ⇌ Pseudouridine [periplasm]
   Genes: k141_102_165 or k141_112_8 or k141_77_5 or k141_82_21

228. Putrescine transport via diffusion (extracellular to periplasm) (PTRCtex)
   Putrescine [extracellular space] ⇌ Putrescine [periplasm]
   Genes: k141_102_165 or k141_112_8 or k141_77_5 or k141_82_21

229. Pyridoxamine transport via diffusion (extracellular) (PYDAMtex)
   Pyridoxamine [extracellular space] ⇌ Pyridoxamine [periplasm]
   Genes: k141_102_165 or k141_112_8 or k141_77_5 or k141_82_21

230. Pyridoxine transport via diffusion (extracellular) (PYDXNtex)
   Pyridoxine [extracellular space] ⇌ Pyridoxine [periplasm]
   Genes: k141_102_165 or k141_112_8 or k141_77_5 or k141_82_21

231. Pyridoxal transport via diffusion (extracellular) (PYDXtex)
   Pyridoxal [extracellular space] ⇌ Pyridoxal [periplasm]
   Genes: k141_102_165 or k141_112_8 or k141_77_5 or k141_82_21

232. Pyruvate transport via diffusion (extracellular to periplasm) (PYRtex)
   Pyruvate [extracellular space] ⇌ Pyruvate [periplasm]
   Genes: k141_102_165 or k141_112_8 or k141_77_5 or k141_82_21

233. Quinate transport via diffusion (extracellular to periplasm) (QUIN2tex)
   Quinate [extracellular space] ⇌ Quinate [periplasm]
   Genes: k141_102_165 or k141_112_8 or k141_77_5 or k141_82_21

234. Ribose 5-phosphate transport via diffusion (extracellular to periplasm) (R5Ptex)
   Alpha-D-Ribose 5-phosphate [extracellular space] ⇌ Alpha-D-Ribose 5-phosphate [periplasm]
   Genes: k141_102_165 or k141_112_8 or k141_77_5 or k141_82_21

235. Raffinose transport transport via diffusion extracellular to periplasm (RAFFtex)
   Raffinose [extracellular space] ⇌ Raffinose [periplasm]
   Genes: k141_102_165 or k141_112_8 or k141_77_5 or k141_82_21

236. Ribose transport via diffusion (extracellular to periplasm) (RIBtex)
   D-Ribose [extracellular space] ⇌ D-Ribose [periplasm]
   Genes: k141_102_165 or k141_112_8 or k141_77_5 or k141_82_21

237. L-rhamnose transport via diffusion (extracellular to periplasm) (RMNtex)
   L-Rhamnose [extracellular space] ⇌ L-Rhamnose [periplasm]
   Genes: k141_102_165 or k141_112_8 or k141_77_5 or k141_82_21

238. Salmochelin SX via diffusion extracellular to periplasm (SALCHSXtex)
   Salmochelin-SX [extracellular space] ⇌ Salmochelin-SX [periplasm]
   Genes: k141_102_165 or k141_112_8 or k141_77_5 or k141_82_21

239. D-sorbitol transport via diffusion (extracellular to periplasm) (SBTtex)
   D-Sorbitol [extracellular space] ⇌ D-Sorbitol [periplasm]
   Genes: k141_102_165 or k141_112_8 or k141_77_5 or k141_82_21

240. Selenate transport via diffusion (extracellular to periplasm) (SELtex)
   Selenate [extracellular space] ⇌ Selenate [periplasm]
   Genes: k141_102_165 or k141_112_8 or k141_77_5 or k141_82_21

241. L-serine transport via diffusion (extracellular to periplasm) (SERtex)
   L-Serine [extracellular space] ⇌ L-Serine [periplasm]
   Genes: k141_102_165 or k141_112_8 or k141_77_5 or k141_82_21

242. Shikimate transport via diffusion (extracellular to periplasm) (SKMtex)
   Shikimate [extracellular space] ⇌ Shikimate [periplasm]
   Genes: k141_102_165 or k141_112_8 or k141_77_5 or k141_82_21

243. Selenite transport via diffusion (extracellular to periplasm) (SLNTtex)
   Selenite [extracellular space] ⇌ Selenite [periplasm]
   Genes: k141_102_165 or k141_112_8 or k141_77_5 or k141_82_21

244. Sulfite transport via diffusion (extracellular to periplasm) (SO3tex)
   Sulfite [extracellular space] ⇌ Sulfite [periplasm]
   Genes: k141_102_165 or k141_112_8 or k141_77_5 or k141_82_21

245. Sulfate transport via diffusion (extracellular to periplasm) (SO4tex)
   Sulfate [extracellular space] ⇌ Sulfate [periplasm]
   Genes: k141_102_165 or k141_112_8 or k141_77_5 or k141_82_21

246. Spermidine transport via diffusion (extracellular to periplasm) (SPMDtex)
   Spermidine [extracellular space] ⇌ Spermidine [periplasm]
   Genes: k141_102_165 or k141_112_8 or k141_77_5 or k141_82_21

247. Succinate transport via diffusion (extracellular to periplasm) (SUCCtex)
   Succinate [extracellular space] ⇌ Succinate [periplasm]
   Genes: k141_102_165 or k141_112_8 or k141_77_5 or k141_82_21

248. Sucrose transport transport via diffusion (extracellular to periplasm) (SUCRtex)
   Sucrose [extracellular space] ⇌ Sucrose [periplasm]
   Genes: k141_102_165 or k141_112_8 or k141_77_5 or k141_82_21

249. Sucrose transport via permease (SUCtpp)
   Sucrose [periplasm] → Sucrose [cytosol]
   Genes: k141_59_71

250. Sulfoaceate transport via diffusion (extracellular to periplasm) (SULFACtex)
   Sulfoacetate [extracellular space] ⇌ Sulfoacetate [periplasm]
   Genes: k141_102_165 or k141_112_8 or k141_77_5 or k141_82_21

251. D Tagatose transport via diffusion extracellular to periplasm (TAGtex)
   D-Tagatose [extracellular space] ⇌ D-Tagatose [periplasm]
   Genes: k141_102_165 or k141_112_8 or k141_77_5 or k141_82_21

252. D-tartrate transport via diffusion (extracellular to periplasm) (TARTRDtex)
   D-tartrate [extracellular space] ⇌ D-tartrate [periplasm]
   Genes: k141_102_165 or k141_112_8 or k141_77_5 or k141_82_21

253. Tartrate transport via diffusion (extracellular to periplasm) (TARTRtex)
   L-tartrate [extracellular space] ⇌ L-tartrate [periplasm]
   Genes: k141_102_165 or k141_112_8 or k141_77_5 or k141_82_21

254. Taurine transport via diffusion (extracellular to periplasm) (TAURtex)
   Taurine [extracellular space] ⇌ Taurine [periplasm]
   Genes: k141_102_165 or k141_112_8 or k141_77_5 or k141_82_21

255. Thiocyanate transport via diffusion (extracellular to periplasm) (TCYNTtex)
   Thiocyanate [extracellular space] ⇌ Thiocyanate [periplasm]
   Genes: k141_102_165 or k141_112_8 or k141_77_5 or k141_82_21

256. Tetrathionate transport via diffusion extracellular to periplasm (TETtex)
   Tetrathionate [extracellular space] ⇌ Tetrathionate [periplasm]
   Genes: k141_102_165 or k141_112_8 or k141_77_5 or k141_82_21

257. Thymidine transport via diffusion (extracellular to periplasm) (THMDtex)
   Thymidine [extracellular space] ⇌ Thymidine [periplasm]
   Genes: k141_102_165 or k141_112_8 or k141_77_5 or k141_82_21

258. Thiamine transport via diffusion (extracellular to periplasm) (THMtex)
   Thiamin [extracellular space] ⇌ Thiamin [periplasm]
   Genes: k141_102_165 or k141_112_8 or k141_77_5 or k141_82_21

259. Phospho-L-threonine transport via diffusion (extracellular to periplasm) (THRPtex)
   L-Threonine O-3-phosphate [extracellular space] ⇌ L-Threonine O-3-phosphate [periplasm]
   Genes: k141_102_165 or k141_112_8 or k141_77_5 or k141_82_21

260. L-threonine transport via diffusion (extracellular to periplasm) (THRtex)
   L-Threonine [extracellular space] ⇌ L-Threonine [periplasm]
   Genes: k141_102_165 or k141_112_8 or k141_77_5 or k141_82_21

261. Thymine transport via diffusion (extracellular to periplasm) (THYMtex)
   Thymine [extracellular space] ⇌ Thymine [periplasm]
   Genes: k141_102_165 or k141_112_8 or k141_77_5 or k141_82_21

262. Trimethylamine N-oxide transport via diffusion (extracellular to periplasm) (TMAOtex)
   Trimethylamine N-oxide [extracellular space] ⇌ Trimethylamine N-oxide [periplasm]
   Genes: k141_102_165 or k141_112_8 or k141_77_5 or k141_82_21

263. Trimethylamine transport via diffusion (extracellular to periplasm) (TMAtex)
   Trimethylamine [extracellular space] ⇌ Trimethylamine [periplasm]
   Genes: k141_102_165 or k141_112_8 or k141_77_5 or k141_82_21

264. Trehalose transport via diffusion (extracellular to periplasm) (TREtex)
   Trehalose [extracellular space] ⇌ Trehalose [periplasm]
   Genes: k141_102_165 or k141_112_8 or k141_77_5 or k141_82_21

265. L-tryptophan transport via diffusion (extracellular to periplasm) (TRPtex)
   L-Tryptophan [extracellular space] ⇌ L-Tryptophan [periplasm]
   Genes: k141_102_165 or k141_112_8 or k141_77_5 or k141_82_21

266. Thiosulfate transport via diffusion (extracellular to periplasm) (TSULtex)
   Thiosulfate [extracellular space] ⇌ Thiosulfate [periplasm]
   Genes: k141_102_165 or k141_112_8 or k141_77_5 or k141_82_21

267. Tetracycline transport via diffusion (extracellular to periplasm) (TTRCYCtex)
   Tetracycline [extracellular space] ⇌ Tetracycline [periplasm]
   Genes: k141_102_165 or k141_112_8 or k141_77_5 or k141_82_21

268. Tyramine transport via diffusion (extracellular to periplasm) (TYMtex)
   Tyramine [extracellular space] ⇌ Tyramine [periplasm]
   Genes: k141_102_165 or k141_112_8 or k141_77_5 or k141_82_21

269. Phopho-L-tyrosine transport via diffusion (extracellular to periplasm) (TYRPtex)
   Phosphotyrosine [extracellular space] ⇌ Phosphotyrosine [periplasm]
   Genes: k141_102_165 or k141_112_8 or k141_77_5 or k141_82_21

270. L-tyrosine transport via diffusion (extracellular to periplasm) (TYRtex)
   L-Tyrosine [extracellular space] ⇌ L-Tyrosine [periplasm]
   Genes: k141_102_165 or k141_112_8 or k141_77_5 or k141_82_21

271. UDP-N-acetyl-D-glucosamine transport via diffusion (extracellular to periplasm) (UACGAMtex)
   UDP-N-acetyl-D-glucosamine [extracellular space] ⇌ UDP-N-acetyl-D-glucosamine [periplasm]
   Genes: k141_102_165 or k141_112_8 or k141_77_5 or k141_82_21

272. UDP-N-acetyl-D-galactosamine transport via diffusion (extracellular to periplasm) (UDPACGALtex)
   UDP-N-acetyl-D-galactosamine [extracellular space] ⇌ UDP-N-acetyl-D-galactosamine [periplasm]
   Genes: k141_102_165 or k141_112_8 or k141_77_5 or k141_82_21

273. UDPgalactose transport via diffusion (extracellular to periplasm) (UDPGALtex)
   UDPgalactose [extracellular space] ⇌ UDPgalactose [periplasm]
   Genes: k141_102_165 or k141_112_8 or k141_77_5 or k141_82_21

274. UDP-D-glucuronate transport via diffusion (extracellular to periplasm) (UDPGLCURtex)
   UDP-D-glucuronate [extracellular space] ⇌ UDP-D-glucuronate [periplasm]
   Genes: k141_102_165 or k141_112_8 or k141_77_5 or k141_82_21

275. UDPglucose transport via diffusion (extracellular to periplasm) (UDPGtex)
   UDPglucose [extracellular space] ⇌ UDPglucose [periplasm]
   Genes: k141_102_165 or k141_112_8 or k141_77_5 or k141_82_21

276. UMP transport via diffusion (extracellular to periplasm) (UMPtex)
   UMP [extracellular space] ⇌ UMP [periplasm]
   Genes: k141_102_165 or k141_112_8 or k141_77_5 or k141_82_21

277. Uric acid transport (URATEtex)
   Urate [extracellular space] ⇌ Urate [periplasm]
   Genes: k141_102_165 or k141_112_8 or k141_77_5 or k141_82_21

278. Uracil transport via diffusion (extracellular to periplasm) (URAtex)
   Uracil [extracellular space] ⇌ Uracil [periplasm]
   Genes: k141_102_165 or k141_112_8 or k141_77_5 or k141_82_21

279. Urea transport via diffusion (extracellular to periplasm) (UREAtex)
   Urea [extracellular space] ⇌ Urea [periplasm]
   Genes: k141_102_165 or k141_112_8 or k141_77_5 or k141_82_21

280. L-valine transport via diffusion (extracellular to periplasm) (VALtex)
   L-Valine [extracellular space] ⇌ L-Valine [periplasm]
   Genes: k141_102_165 or k141_112_8 or k141_77_5 or k141_82_21

281. Xanthine transport via diffusion (extracellular to periplasm) (XANtex)
   Xanthine [extracellular space] ⇌ Xanthine [periplasm]
   Genes: k141_102_165 or k141_112_8 or k141_77_5 or k141_82_21

282. XMP transport via diffusion (extracellular to periplasm) (XMPtex)
   Xanthosine 5'-phosphate [extracellular space] ⇌ Xanthosine 5'-phosphate [periplasm]
   Genes: k141_102_165 or k141_112_8 or k141_77_5 or k141_82_21

283. Xanthosine transport via diffusion (extracellular to periplasm) (XTSNtex)
   Xanthosine [extracellular space] ⇌ Xanthosine [periplasm]
   Genes: k141_102_165 or k141_112_8 or k141_77_5 or k141_82_21

284. L-xylulose transport via diffusion (extracellular to periplasm) (XYLUtex)
   L-Xylulose [extracellular space] ⇌ L-Xylulose [periplasm]
   Genes: k141_102_165 or k141_112_8 or k141_77_5 or k141_82_21

285. D-xylose transport via diffusion (extracellular to periplasm) (XYLtex)
   D-Xylose [extracellular space] ⇌ D-Xylose [periplasm]
   Genes: k141_102_165 or k141_112_8 or k141_77_5 or k141_82_21

286. Zinc (Zn+2) transport via diffusion (extracellular to periplasm) (Zn2tex)
   Zinc [extracellular space] ⇌ Zinc [periplasm]
   Genes: k141_102_165 or k141_112_8 or k141_77_5 or k141_82_21